AGORA2 Klebsiella pneumoniae DMC0526: Exchange and demand reactions
Organism: Klebsiella pneumoniae DMC0526
2 reactions.

Boundary reactions, cytoplasm, leaves the system: N-Methyl-2-oxoglutaramate.

Boundary reactions, extracellular, both ways: mucolactone.